iCW773_Jens_psilocybin (27410/group-assignment-2021-Group-13-Psilocybin-production-in-Corynebacterium-glutamicum): Oxidative Phosphorylation
Organism: Corynebacterium glutamicum ATCC 13032
37 reactions and 30 genes.
The model file names no subsystems; reactions are grouped by the subsystem or pathway that their identifiers have in BiGG, VMH, KEGG or MetaCyc, so a group may be only a fragment of its pathway.

- ADP [cytosol] + 4 H+ [extracellular space] + Phosphate [cytosol] <=> ATP [cytosol] + H2O [cytosol] + 3 H+ [cytosol]. ATP synthase (four protons for one ATP) (EC 3.6.3.14), encoded by cg1362 and cg1362 and cg1364 and cg1365 and cg1366 and cg1367 and cg1368 and cg1369.
- ATP + CoA + L_Carnitine => ADP + L-Carnitinyl-CoA + Phosphate in the cytosol. Carnitine-CoA Ligase, encoded by cg1353. Closed in the default model.
- ATP + CoA + D_Carnitine => ADP + D-carnitinyl-CoA + Phosphate in the cytosol. D_Carnitine-CoA Ligase, encoded by cg1353. Closed in the default model.
- ATP + CoA + crotonobetaine => ADP + Crotonobetainyl-CoA + Phosphate in the cytosol. Crotonobetaine-CoA Ligase, encoded by cg1353. Closed in the default model.
- 2 H+ [cytosol] + 0.5 O2 [cytosol] + UbiquinoL_8 [cytosol] => H2O [cytosol] + 2 H+ [extracellular space] + Ubiquinone-8 [cytosol]. cytochrome oxidase bd (ubiquinoL_8: 2 protons), encoded by cg2406 and cg2409 and cg2780.
- 4 H+ [cytosol] + 0.5 O2 [cytosol] + UbiquinoL_8 [cytosol] => H2O [cytosol] + 4 H+ [extracellular space] + Ubiquinone-8 [cytosol]. cytochrome oxidase bo3 (ubiquinoL_8: 4 protons), encoded by cg2406 and cg2409 and cg2780.
- Formate [extracellular space] + 2 H+ [cytosol] + Ubiquinone-8 [cytosol] => CO2 [cytosol] + H+ [extracellular space] + UbiquinoL_8 [cytosol]. formate dehydrogenase (quinone-8), encoded by cg0616 or cg0618. Closed in the default model.
- Glycerol 3-phosphate + Ubiquinone-8 => Dihydroxyacetone phosphate + UbiquinoL_8 in the cytosol. glyceroL_3-phosphate dehydrogenase (ubiquinone-8), encoded by cg1853.
- H2 [cytosol] + 2 H+ [cytosol] + Ubiquinone-8 [cytosol] => 2 H+ [extracellular space] + UbiquinoL_8 [cytosol]. hydrogenase (ubiquinone-8: 2 protons), no gene assigned. Closed in the default model.
- D_Lactate + Ubiquinone-8 => Pyruvate + UbiquinoL_8 in the cytosol. D_lactate dehydrogenase, encoded by cg1027.
- H2O + Pyruvate + Ubiquinone-8 => Acetate + CO2 + UbiquinoL_8 in the cytosol. pyruvate oxidase, encoded by cg2891.
- 4 H+ [cytosol] + NADH [cytosol] + Ubiquinone-8 [cytosol] => 3 H+ [extracellular space] + NAD+ [cytosol] + UbiquinoL_8 [cytosol]. NADH dehydrogenase (ubiquinone-8 & 3 protons) (EC 1.6.5.3), encoded by cg0326.
- H+ + NADH + Ubiquinone-8 => NAD+ + UbiquinoL_8 in the cytosol. NADH dehydrogenase (ubiquinone-8 ), encoded by cg0404.
- H+ + NADPH + Ubiquinone-8 => NADP+ + UbiquinoL_8 in the cytosol. NADPH Quinone Reductase (Ubiquinone-8), encoded by cg1771 or cg2795 or cg3332 or cg0251.
- 2 H+ [cytosol] + Nitrate [cytosol] + UbiquinoL_8 [cytosol] => H2O [cytosol] + 2 H+ [extracellular space] + Nitrite [cytosol] + Ubiquinone-8 [cytosol]. Nitrate reductase (UbiquinoL_8), encoded by cg1341 and cg1342 and cg1343 and cg1344. Closed in the default model.
- 5 H+ + 3 NADH + Nitrite => 2 H2O + 3 NAD+ + Ammonium in the cytosol. nitrite Reductase (NADH) (EC 1.7.1.15, 1.7.1.4), no gene assigned. Closed in the default model.
- Ubiquinone-8 + Succinate => Fumarate + UbiquinoL_8 in the cytosol. succinate dehydrogenase (irreversible), no gene assigned.
- H+ + NADPH + Oxidized thioredoxin => NADP+ + Reduced thioredoxin in the cytosol. thioredoxin reductase (NADPH) (EC 1.6.4.5, 1.8.1.9), encoded by cg3422 and cg3299.
- L_Lactate + Ubiquinone-8 => Pyruvate + UbiquinoL_8 in the cytosol. L_Lactate dehydrogenase (ubiquinone) (EC 1.1.2.3), encoded by cg3227.
- 2 H+ [cytosol] + Menaquinol 8 [cytosol] + 0.5 O2 [cytosol] => H2O [cytosol] + 2 H+ [extracellular space] + Menaquinone 8 [cytosol]. cytochrome oxidase bd (menaquinoL_8: 2 protons), encoded by cg2406 and cg2409 and cg2780.
- Formate [extracellular space] + 2 H+ [cytosol] + Menaquinone 8 [cytosol] => CO2 [cytosol] + H+ [extracellular space] + Menaquinol 8 [cytosol]. Formate Dehydrogenase (menaquinone-8), encoded by cg0616 or cg0618. Closed in the default model.
- Dimethyl sulfoxide [extracellular space] + Menaquinol 8 [cytosol] => Dimethyl sulfide [extracellular space] + H2O [extracellular space] + Menaquinone 8 [cytosol]. Dimethyl sulfoxide reductase (Menaquinol 8), no gene assigned. Closed in the default model.
- Glycerol 3-phosphate + Menaquinone 8 => Dihydroxyacetone phosphate + Menaquinol 8 in the cytosol. glyceroL_3-phosphate dehydrogenase (menaquinone-8), no gene assigned.
- 2 H+ [cytosol] + Menaquinol 8 [cytosol] + Nitrate [cytosol] => H2O [cytosol] + 2 H+ [extracellular space] + Menaquinone 8 [cytosol] + Nitrite [cytosol]. Nitrate reductase (MenaquinoL_8), no gene assigned. Closed in the default model.
- H2 [cytosol] + 2 H+ [cytosol] + Menaquinone 8 [cytosol] => 2 H+ [extracellular space] + Menaquinol 8 [cytosol]. Hydrogenase (menaquinone8: 2 protons), no gene assigned. Closed in the default model.
- H+ [extracellular space] + Menaquinol 8 [cytosol] + Trimethylamine N-oxide [extracellular space] => H2O [extracellular space] + Menaquinone 8 [cytosol] + trimethylamine [extracellular space]. Trimethylamine N-oxide reductase (menaquinol 8), no gene assigned. Closed in the default model.
- H+ + Menaquinone 8 + NADH => Menaquinol 8 + NAD+ in the cytosol. NADH dehydrogenase (menaquinone-8 & 0 protons), encoded by cg1656.
- 4 H+ [cytosol] + Menaquinone 8 [cytosol] + NADH [cytosol] => 3 H+ [extracellular space] + Menaquinol 8 [cytosol] + NAD+ [cytosol]. NADH dehydrogenase (menaquinone-8 & 3 protons) (EC 1.6.5.3), encoded by cg0326.
- H+ + Menaquinone 8 + NADPH => Menaquinol 8 + NADP+ in the cytosol. NADPH Quinone Reductase (Menaquinone-8), encoded by cg1771 or cg2795 or cg3332 or cg0251.
- L_Lactate + Menaquinone 8 => Menaquinol 8 + Pyruvate in the cytosol. L_Lactate dehydrogenase (menaquinone) (EC 1.1.2.3), encoded by cg3227.
- 2_Demethylmenaquinol 8 [cytosol] + Dimethyl sulfoxide [extracellular space] => 2_Demethylmenaquinone 8 [cytosol] + Dimethyl sulfide [extracellular space] + H2O [extracellular space]. Dimethyl sulfoxide reductase (Demethylmenaquinol 8), no gene assigned. Closed in the default model.
- 2_Demethylmenaquinone 8 + Glycerol 3-phosphate => 2_Demethylmenaquinol 8 + Dihydroxyacetone phosphate in the cytosol. glyceroL_3-phosphate dehydrogenase (demethylmenaquinone-8) (EC 1.1.99.5), no gene assigned.
- 2_Demethylmenaquinol 8 [cytosol] + H+ [extracellular space] + Trimethylamine N-oxide [extracellular space] => 2_Demethylmenaquinone 8 [cytosol] + H2O [extracellular space] + trimethylamine [extracellular space]. Trimethylamine N-oxide reductase (demethylmenaquinol 8), no gene assigned. Closed in the default model.
- 2_Demethylmenaquinone 8 [cytosol] + H2 [cytosol] + 2 H+ [cytosol] => 2_Demethylmenaquinol 8 [cytosol] + 2 H+ [extracellular space]. Hydrogenase (Demethylmenaquinone-8: 2 protons) (EC 1.18.99.1), no gene assigned. Closed in the default model.
- 2_Demethylmenaquinone 8 [cytosol] + 4 H+ [cytosol] + NADH [cytosol] => 2_Demethylmenaquinol 8 [cytosol] + 3 H+ [extracellular space] + NAD+ [cytosol]. NADH dehydrogenase (demethylmenaquinone-8 & 3 protons) (EC 1.6.5.3), encoded by cg0326.
- 2_Demethylmenaquinone 8 + H+ + NADH => 2_Demethylmenaquinol 8 + NAD+ in the cytosol. NADH dehydrogenase (demethylmenaquinone-8 & 0 protons), no gene assigned.
- 2_Demethylmenaquinone 8 + H+ + NADPH => 2_Demethylmenaquinol 8 + NADP+ in the cytosol. NADPH Quinone Reductase (2_Demethylmenaquinone-8), encoded by cg1771 or cg2795 or cg3332 or cg0251.

Genes: cg1362, cg1364, cg1365, cg1366, cg1367, cg1368, cg1369, cg1353, cg2406, cg2409, cg2780, cg0616, cg0618, cg1853, cg1027, cg1656, cg0326, cg0404, cg1771, cg2795, cg3332, cg0251, cg1341, cg1342, cg1343, cg1344, cg2891, cg3422, cg3299, cg3227